One subsystem of AGORA2 Enterococcus faecium E1644, a genome-scale metabolic model of Enterococcus faecium E1644, version 2.01: 7 reactions and 6 genes.

1. DCMP Deaminase, EC 3.5.4.12
   dCMP + H2O + H+ <-> dUMP + Ammonium  (cytosol)
   Genes: OM3_RS12210

2. Deoxycytidine Deaminase, EC 3.5.4.5
   Deoxycytidine + H2O + H+ -> Deoxyuridine + Ammonium  (cytosol)
   Genes: OM3_RS06740

3. NAD dependent dihydoorotic acid dehydrogenase
   (S)-dihydroorotate + NAD+ -> H+ + NADH + Orotate  (cytosol)
   Genes: 1138931.3.1286_10.peg or 1138931.3.1287_11.peg

4. DUTP Diphosphatase, EC 3.6.1.-, 3.6.1.23, 3.6.1.9
   dUTP + H2O -> dUMP + H+ + Diphosphate  (cytosol)
   Genes: OM3_RS18610

5. Cytidine Deaminase, EC 3.5.4.5
   Cytidine + H2O + H+ -> Ammonium + Uridine  (cytosol)
   Genes: OM3_RS06740

6. Pyrimidine-Nucleoside Phosphorylase (Uracil), EC 2.4.2.2, 2.4.2.3
   phosphate + Uridine <-> alpha-D-Ribose 1-phosphate + uracil  (cytosol)
   Genes: OM3_RS06730

7. pyrimidine nucleoside phosphorylase cytosine, EC 2.4.2.2
   cytosine + alpha-D-Ribose 1-phosphate <-> Cytidine + phosphate  (cytosol)
   Genes: OM3_RS06730

Genes: OM3_RS06740, OM3_RS12210, 1138931.3.1286_10.peg, 1138931.3.1287_11.peg, OM3_RS18610, OM3_RS06730

Subsystem: Pyrimidine catabolism